Lipopolysaccharide biosynthesis in Acinetobacter baumannii IS 116
Subsystem of AGORA2 Acinetobacter baumannii IS 116, a genome-scale metabolic model of Acinetobacter baumannii IS 116, version 2.01. It holds 30 reactions and 11 genes.

reaction | equation | compartment | EC | gene rule | PMID
3-deoxy-D-manno-octulosonic-acid 8-phosphate synthease, reversible | D-Arabinose 5-phosphate + H2O + Phosphoenolpyruvate <=> 3-Deoxy-D-manno-octulosonate 8-phosphate + phosphate | cytosol | 2.5.1.55 | ACINIS116_RS12730 | -
3-deoxy-manno-octulosonate-8-phosphatase | H2O + 3-Deoxy-D-manno-octulosonate 8-phosphate => 3-Deoxy-D-manno-2-octulosonate + phosphate | cytosol | 3.1.3.45 | ACINIS116_RS20805 | -
3-deoxy-manno-octulosonate cytidylyltransferase | CTP + 3-Deoxy-D-manno-2-octulosonate => CMP-3-deoxy-D-manno-octulosonate + Diphosphate | cytosol | 2.7.7.38 | ACINIS116_RS12000 | -
3-deoxy-D-manno-octulosonic acid transferase | CMP-3-deoxy-D-manno-octulosonate + KDO-lipid IV(A) <=> CMP + H+ + KDO(2)-lipid IV(A) | cytosol | 2.4.99.13 | - | -
Endotoxin Synthesis (lauroyl transferase) | Dodecanoyl-ACP (n-C12:0ACP) + KDO(2)-lipid IV(A) => acyl carrier protein + KDO(2)-lipid IV(A) with laurate | cytosol | 2.3.1.- | ACINIS116_RS05790 or ACINIS116_RS18515 or ACINIS116_RS20720 | -
Endotoxin Synthesis (myristoyl transferase) | KDO(2)-lipid IV(A) with laurate + Myristoyl-ACP (n-C14:0ACP) => acyl carrier protein + KDO(2)-lipid (A) | cytosol | 2.3.1.- | - | -
heptosyltransferase I (LPS core synthesis) | ADP-L-glycero-D-manno-heptose + KDO(2)-lipid (A) => ADP + H+ + heptosyl-kdo2-lipidA | cytosol | 2.4.1.- | - | -
heptosyltransferase II (LPS core synthesis) | ADP-L-glycero-D-manno-heptose + heptosyl-kdo2-lipidA => ADP + H+ + heptosyl-heptosyl-kdo2-lipidA | cytosol | 2.4.1.- | - | -
LPS heptose kinase I (LPS core synthesis) | ATP + heptosyl-heptosyl-kdo2-lipidA => ADP + H+ + phospho-heptosyl-heptosyl-kdo2-lipidA | cytosol | 2.7.1.166 | - | -
heptosyltransferase III (LPS core synthesis) | ADP-L-glycero-D-manno-heptose + phospho-heptosyl-heptosyl-kdo2-lipidA => ADP + H+ + heptosyl-phospho-heptosyl-heptosyl-kdo2-lipidA | cytosol | 2.4.1.- | - | -
LPS heptose kinase II (LPS core synthesis) | ATP + heptosyl-phospho-heptosyl-heptosyl-kdo2-lipidA => ADP + H+ + phospho-heptosyl-phospho-heptosyl-heptosyl-kdo2-lipidA | cytosol | 2.7.1.167 | - | -
3-deoxy-D-manno-octulosonic acid transferase III (LPS core biosynthesis) | CMP-3-deoxy-D-manno-octulosonate + phospho-heptosyl-phospho-heptosyl-heptosyl-kdo2-lipidA => CMP + H+ + kdo-phospho-heptosyl-phospho-heptosyl-heptosyl-kdo2-lipidA | cytosol | 2.4.99.12 | - | -
rhamnosyltransferase I (LPS core biosynthesis) | dTDP-L-rhamnose + kdo-phospho-heptosyl-phospho-heptosyl-heptosyl-kdo2-lipidA => dTDP + H+ + inner core oligosaccharide lipid A (E coli) | cytosol | 2.4.1.- | - | -
glucosyltransferase I (LPS core synthesis) | inner core oligosaccharide lipid A (E coli) + UDPglucose => glucosyl-inner core oligosaccharide lipid A + H+ + UDP | cytosol | 2.4.1.- | - | -
galactosyltransferase I (LPS core synthesis) | glucosyl-inner core oligosaccharide lipid A + UDPglucose => galactosyl-glucosyl-inner core oligosaccharide lipid A + H+ + UDP | cytosol | 2.4.1.- | - | -
glucosyltransferase II (LPS core synthesis) | galactosyl-glucosyl-inner core oligosaccharide lipid A + UDPglucose => glucosyl-galactosyl-glucosyl-inner core oligosaccharide lipid A + H+ + UDP | cytosol | 2.4.1.- | - | -
glucosyltransferase III (LPS core synthesis) | glucosyl-galactosyl-glucosyl-inner core oligosaccharide lipid A + UDPglucose => glucosyl-glucosyl-galactosyl-glucosyl-inner core oligosaccharide lipid A + H+ + UDP | cytosol | 2.4.1.- | - | -
heptosyltransferase IV (LPS core synthesis) | ADP-L-glycero-D-manno-heptose + glucosyl-glucosyl-galactosyl-glucosyl-inner core oligosaccharide lipid A => ADP + core oligosaccharide lipid A + H+ | cytosol | 2.4.1.56 | - | -
3-deoxy-D-manno-octulosonic acid transferase | CMP-3-deoxy-D-manno-octulosonate + 2,3,23-Tetrakis(beta-hydroxymyristoyl)-D-glucosaminyl-1,6-beta-D-glucosamine 1,4-bisphosphate => CMP + H+ + KDO-lipid IV(A) | cytosol | 2.4.99.12 | - | -
sedoheptulose 7-phosphate isomerase (reversible) | Sedoheptulose 7-phosphate <=> D-Glycero-D-manno-heptose 7-phosphate | cytosol | 5.3.1.- | - | -
D-glycero-D-manno-heptose 7-phosphate kinase | ATP + D-Glycero-D-manno-heptose 7-phosphate => ADP + D-Glycero-D-manno-heptose 1,7-bisphosphate + H+ | cytosol | 2.7.1.167, 2.7.7.70 | - | -
D-glycero-D-manno-heptose 1,7-bisphosphate phosphatase | D-Glycero-D-manno-heptose 1,7-bisphosphate + H2O => D-Glycero-D-manno-heptose 1-phosphate + phosphate | cytosol | 3.1.3.82, 3.1.3.83 | - | -
D-glycero-D-manno-hepose 1-phosphate adenyltransferase | ATP + D-Glycero-D-manno-heptose 1-phosphate + H+ => ADP-D-glycero-D-manno-heptose + Diphosphate | cytosol | 2.7.1.167, 2.7.7.70 | - | -
ADP-D-glycero-D-manno-heptose epimerase | ADP-D-glycero-D-manno-heptose => ADP-L-glycero-D-manno-heptose | cytosol | 5.1.3.20 | - | -
dTDP-4-dehydrorhamnose reductase, reversible | dTDP-4-dehydro-6-deoxy-L-mannose(2-) + H+ + NADPH <=> dTDP-L-rhamnose + NADP+ | cytosol | 1.1.1.133 | - | -
UDP-3-O-acetylglucosamine deacetylase | H2O + UDP-3-O-(3-hydroxytetradecanoyl)-N-acetylglucosamine => Acetate + UDP-3-O-(3-hydroxytetradecanoyl)-D-glucosamine | cytosol | 3.5.1.108 | ACINIS116_RS08530 | -
UDP-3-O-(3-hydroxymyristoyl)glucosamine acyltransferase | (R)-3-Hydroxytetradecanoyl-[acyl-carrier protein] + UDP-3-O-(3-hydroxytetradecanoyl)-D-glucosamine => acyl carrier protein + H+ + UDP-2,3-bis(3-hydroxytetradecanoyl)glucosamine | cytosol | 2.3.1.191 | ACINIS116_RS13100 | -
Lipid A disaccaride synthase | 2,3-Bis(3-hydroxytetradecanoyl)-beta-D-glucosaminyl 1-phosphate + UDP-2,3-bis(3-hydroxytetradecanoyl)glucosamine => H+ + Lipid A Disaccharide + UDP | cytosol | 2.4.1.182 | ACINIS116_RS11550 | -
Tetraacyldisaccharide 4kinase | ATP + Lipid A Disaccharide => ADP + H+ + 2,3,23-Tetrakis(beta-hydroxymyristoyl)-D-glucosaminyl-1,6-beta-D-glucosamine 1,4-bisphosphate | cytosol | 2.7.1.130 | ACINIS116_RS12005 | -
UDP-sugar hydrolase | H2O + UDP-2,3-bis(3-hydroxytetradecanoyl)glucosamine => 2 H+ + 2,3-Bis(3-hydroxytetradecanoyl)-beta-D-glucosaminyl 1-phosphate + UMP | cytosol | 3.6.1.45 | ACINIS116_RS13690 | -

Genes: ACINIS116_RS05790, ACINIS116_RS18515, ACINIS116_RS20720, ACINIS116_RS12000, ACINIS116_RS20805, ACINIS116_RS12730, ACINIS116_RS11550, ACINIS116_RS12005, ACINIS116_RS13100, ACINIS116_RS08530, ACINIS116_RS13690